One subsystem of Model Exported from COBRA Toolbox (emilpaulitz/PCM), a genome-scale metabolic model of an organism or community that the file does not name: 4 reactions and 5 genes.

reaction | equation | compartment | EC | gene rule | PMID
protoporphyrinogen-IX:oxygen oxidoreductase | 3 O2, oxygen + Protoporphyrinogen_IX → 3 Hydrogen peroxide + Protoporphyrin | chloroplast | 1.3.3.4 | - | -
protoheme ferro-lyase (protoporphyrin-forming) | Protoporphyrin + Fe2+ ⇌ 2 H+, proton + Heme | chloroplast | 4.98.1.1 | lcl_NC_033802.1_prot_XP_020245883.1_486 | -
uroporphyrinogen III decarboxylase d0 | 4 H+, proton + Uroporphyrinogen_III → 4 CO2, carbon dioxide + Coproporphyrinogen_III | chloroplast | 4.1.1.37 | LOC109820089 or LOC109844341 or lcl_NC_033801.1_prot_XP_020241747.1_3960 | -
coproporphyrinogen III oxidase d0 | O2, oxygen + 2 H+, proton + Coproporphyrinogen_III → 2 H2O, water + 2 CO2, carbon dioxide + Protoporphyrinogen_IX | chloroplast | 1.3.3.3 | lcl_NC_033801.1_prot_XP_020242081.1_2794 | -

Subsystem: MetaCyc:heme b biosynthesis I (aerobic)